KBase model GCF_001578205.1: Histidine metabolism
Organism: Bacillus pumilus
11 reactions and 13 genes.
The model file names no subsystems; reactions are grouped by the subsystem or pathway that their identifiers have in BiGG, VMH, KEGG or MetaCyc, so a group may be only a fragment of its pathway.

- 2-Oxoglutarate + L-histidinol-phosphate <=> L-Glutamate + imidazole acetol-phosphate in the cytosol. 5-Amino-2-oxopentanoate:2-oxoglutarate aminotransferase (EC 2.6.1.9), encoded by UP12_RS10150.
- ATP + PRPP => PPi + H+ + Phosphoribosyl-ATP in the cytosol. 1-(5-phospho-D-ribosyl)-ATP:diphosphate phospho-alpha-D-ribosyl-transferase (EC 2.4.2.17), encoded by UP12_RS16260 or UP12_RS16265.
- H2O + Phosphoribosyl-ATP => PPi + 2 H+ + Phosphoribosyl-AMP in the cytosol. Phosphoribosyl-ATP pyrophosphohydrolase (EC 3.6.1.31), encoded by UP12_RS16230.
- H2O + Phosphoribosyl-AMP <=> phosphoribosylformiminoaicar-phosphate in the cytosol. 1-(5-phospho-D-ribosyl)-AMP 1,6-hydrolase (EC 3.5.4.19), encoded by UP12_RS16230.
- H+ + phosphoribosylformiminoaicar-phosphate <=> phosphoribulosylformimino-AICAR-phosphate in the cytosol. N-(5'-Phospho-D-ribosylformimino)-5-amino-1- (5''-phospho-D-ribosyl)-4-imidazolecarboxamide ketol-isomerase (EC 5.3.1.16), encoded by UP12_RS16240.
- L-Glutamine + phosphoribulosylformimino-AICAR-phosphate => L-Glutamate + 2 H+ + D-erythro-imidazol-glycerol-phosphate + AICAR in the cytosol. Imidazole-glycerol-3-phosphate synthase (EC 2.4.2.-, 4.1.3.-, 4.3.2.10), encoded by UP12_RS16235 and UP12_RS16245.
- D-erythro-imidazol-glycerol-phosphate => H2O + imidazole acetol-phosphate in the cytosol. D-erythro-1-(Imidazol-4-yl)glycerol 3-phosphate hydro-lyase (EC 4.2.1.19), encoded by UP12_RS16250.
- H2O + L-histidinol-phosphate => Phosphate + L-Histidinol in the cytosol. L-Histidinol-phosphate phosphohydrolase (EC 3.1.3.15), encoded by UP12_RS13340.
- NAD + L-Histidinol <=> NADH + H+ + L-Histidinal in the cytosol. L-Histidinol:NAD+ oxidoreductase (EC 1.1.1.23), encoded by UP12_RS16255.
- H2O + NAD + L-Histidinal => NADH + 2 H+ + L-Histidine in the cytosol. L-Histidinal:NAD+ oxidoreductase (EC 1.1.1.23), encoded by UP12_RS16255.
- H2O + NAD + Imidazole acetaldehyde => NADH + 2 H+ + 4-Imidazoleacetate in the cytosol. Imidazole acetaldehyde:NAD+ oxidoreductase (EC 1.2.1.3), encoded by UP12_RS09095 and UP12_RS17705 and UP12_RS09500.

Genes: UP12_RS10150, UP12_RS16260, UP12_RS16265, UP12_RS13340, UP12_RS16255, UP12_RS16230, UP12_RS16240, UP12_RS16235, UP12_RS16245, UP12_RS09095, UP12_RS17705, UP12_RS09500, UP12_RS16250